One subsystem of Rectum.out.p_ctg.gfa.seq.fa.len.linear.fa.bin.1271 (ParkinsonLab/ChickenGIT_modeling), a genome-scale metabolic model of an organism or community that the file does not name: 9 reactions and 3 genes.

1. alpha-D-Glucose 1-phosphate 1,6-phosphomutase, EC 5.4.2.2, 2.7.5.1
   Glucose-1-phosphate ⇌ D-glucose-6-phosphate  (cytosol)
   Genes: sequence_1_1446171_1444648

2. D-glucose-6-phosphate aldose-ketose-isomerase, EC 5.3.1.9
   D-glucose-6-phosphate ⇌ D-fructose-6-phosphate  (cytosol)
   Genes: sequence_1_753033_751744

3. beta-D-Glucose 6-phosphate ketol-isomerase, EC 5.3.1.9
   beta-D-Glucose 6-phosphate ⇌ D-fructose-6-phosphate  (cytosol)
   Genes: sequence_1_753033_751744

4. alpha-D-Glucose 6-phosphate ketol-isomerase, EC 5.3.1.9
   D-glucose-6-phosphate ⇌ beta-D-Glucose 6-phosphate  (cytosol)
   Genes: sequence_1_753033_751744

5. alpha-D-glucose 1,6-phosphomutase, EC 5.4.2.2, 2.7.5.1
   Glucose-1-phosphate ⇌ beta-D-Glucose 6-phosphate  (cytosol)
   Genes: sequence_1_1446171_1444648

6. D-Ribose 1,5-phosphomutase, EC 5.4.2.7, 2.7.5.6
   Ribose 1-phosphate ⇌ ribose-5-phosphate  (cytosol)
   Genes: sequence_1_1446171_1444648 or sequence_1_421188_422360

7. alpha-D-Hexose 1-phosphate 1,6-phosphomutase, EC 5.4.2.2, 2.7.5.1
   alpha-D-Hexose 1-phosphate ⇌ alpha-D-Hexose 6-phosphate  (cytosol)
   Genes: sequence_1_1446171_1444648

8. D-Ribose 1,5-phosphomutase, EC 5.4.2.7, 2.7.5.6
   Ribose 1-phosphate ⇌ alpha-D-Ribose 5-phosphate  (cytosol)
   Genes: sequence_1_1446171_1444648 or sequence_1_421188_422360

9. alpha-D-Glucose 6-phosphate ketol-isomerase, EC 5.3.1.9
   6-O-phosphonato-alpha-D-glucopyranose ⇌ 6-O-phosphonato-beta-D-fructofuranose  (cytosol)
   Genes: sequence_1_753033_751744

Genes: sequence_1_753033_751744, sequence_1_1446171_1444648, sequence_1_421188_422360

Subsystem: sucrose degradation II (sucrose synthase)